Phenylobacterium-zucineum (paromita98/RECONSTRUCTION-OF-GENOME-SCALE-METABOLIC-MODEL): homocysteine and cysteine interconversion
Organism: Phenylobacterium zucineum
24 reactions and 7 genes.

- H2O + L-Cystine <-> Pyruvate + NH3 + Thiocysteine in the cytosol. L-Cystine L-Cysteine-lyase (deaminating) (EC 4.4.1.1, 4.2.1.15), encoded by NC_011144_1_1662120_1661029 or NC_011144_1_1838926_1840059 or NC_011144_1_3358402_3359433 or NC_011144_1_67492_68616. KEGG R02408; MetaNetX MNXR96943.
- H2O + Selenomethionine <-> NH3 + 2-Oxobutyrate + Methaneselenol in the cytosol. Selenomethionine methanethiol-lyase (deaminating) (EC 4.4.1.1, 4.2.1.15), encoded by NC_011144_1_2050757_2049495 or NC_011144_1_3358402_3359433 or NC_011144_1_67492_68616. KEGG R04770; MetaNetX MNXR109104.
- H2O + Selenocystathionine <-> NH3 + 2-Oxobutyrate + Selenocysteine in the cytosol. Selenocystathionine Lysteine-lyase (deaminating) (EC 4.4.1.1, 4.2.1.15), encoded by NC_011144_1_3358402_3359433 or NC_011144_1_67492_68616. KEGG R04930; MetaNetX MNXR104315.
- Selenocysteine + O-Acetylhomoserine <-> H+ + Acetate + Selenocystathionine in the cytosol. O-Acetylhomoserine succinate-lyase (adding cysteine) (EC 2.5.1.48), encoded by NC_011144_1_67468_68616.
- O-Acetyl-L-homoserine + L-Cysteine <-> H+ + Acetate + Cystathionine in the cytosol. O-Acetyl-L-homoserine succinate-lyase (adding cysteine) (EC 2.5.1.48), encoded by NC_011144_1_67468_68616.
- H2O + Cystathionine -> NH3 + 2-Oxobutyrate + L-Cysteine in the cytosol. L-cystathionine cysteine-lyase (deaminating; 2-oxobutanoate-forming) (EC 4.4.1.1, 4.2.1.15), encoded by NC_011144_1_3358402_3359433 or NC_011144_1_67492_68616.
- H2O + L-Cysteine -> Pyruvate + H+ + NH3 + H2S in the cytosol. L-Cysteine hydrogen-sulfide-lyase (deaminating; pyruvate-forming) (EC 4.4.1.1, 4.2.1.15), encoded by NC_011144_1_1662120_1661029 or NC_011144_1_1838926_1840059 or NC_011144_1_3358402_3359433 or NC_011144_1_67492_68616. KEGG R00782; MetaNetX MNXR96994.
- H+ + L-Serine + H2S <-> H2O + L-Cysteine in the cytosol. L-serine hydro-lyase (adding hydrogen sulfide, L-cysteine-forming) (EC 4.2.1.22, 4.2.1.21), encoded by NC_011144_1_66089_67426. KEGG R00891; MetaNetX MNXR96986.
- H+ + Succinate + Cystathionine <-> L-Cysteine + O-Succinyl-L-homoserine in the cytosol. O-Succinyl-L-homoserine succinate-lyase (adding cysteine) (EC 2.5.1.48), encoded by NC_011144_1_67468_68616. KEGG R02508; MetaNetX MNXR107552.
- L-Cysteine + O-Succinyl-L-homoserine <-> H+ + Succinate + (2R)-2-azaniumyl-4-{[(2R)-2-azaniumyl-2-carboxylatoethyl]sulfanyl}butanoate in the cytosol. O-Succinyl-L-homoserine succinate-lyase (adding cysteine) (EC 2.5.1.48), encoded by NC_011144_1_67468_68616.
- Selenocysteine + O-Succinylhomoserine <-> H+ + Succinate + Selenocystathionine in the cytosol. O4-succinyl-L-homoserine:L-selenocysteine Se-(3-amino-3-carboxypropyl)transferase (EC 2.5.1.48), encoded by NC_011144_1_67468_68616.
- H2S + O-Succinyl-L-homoserine <-> Succinate + Homocysteine in the cytosol. O4-succinyl-L-homoserine:hydrogen sulfide S-(3-amino-3-carboxypropyl)transferase (EC 2.5.1.48), encoded by NC_011144_1_67468_68616. KEGG R01288; MetaNetX MNXR104382.
- L-Serine + Homocysteine <-> H2O + Cystathionine in the cytosol. L-Serine hydro-lyase (adding homocysteine) (EC 4.2.1.22, 4.2.1.21), encoded by NC_011144_1_66089_67426. KEGG R01289; MetaNetX MNXR106903.
- H2O + Cystathionine -> Pyruvate + NH3 + Homocysteine in the cytosol. Cystathionine L-homocysteine-lyase (deaminating) (EC 4.4.1.13, 4.4.1.6, 4.4.1.8), encoded by NC_011144_1_1662120_1661029 or NC_011144_1_1838926_1840059.
- L-Serine + Homocysteine <-> H2O + (2R)-2-azaniumyl-4-{[(2R)-2-azaniumyl-2-carboxylatoethyl]sulfanyl}butanoate in the cytosol. L-serine hydro-lyase (adding homocysteine; L-cystathionine-forming) (EC 4.2.1.22, 4.2.1.21), encoded by NC_011144_1_66089_67426.
- H2O + (2R)-2-azaniumyl-4-{[(2R)-2-azaniumyl-2-carboxylatoethyl]sulfanyl}butanoate -> Pyruvate + NH3 + Homocysteine in the cytosol. L-cystathionine L-homocysteine-lyase (deaminating; pyruvate-forming) (EC 4.4.1.13, 4.4.1.6, 4.4.1.8), encoded by NC_011144_1_1662120_1661029 or NC_011144_1_1838926_1840059.
- H2O + Selenocystathionine -> Pyruvate + NH3 + Selenohomocysteine in the cytosol. Selenocystathionine L-homocysteine-lyase (deaminating) (EC 4.4.1.13, 4.4.1.6, 4.4.1.8), encoded by NC_011144_1_1662120_1661029 or NC_011144_1_1838926_1840059. KEGG R04941; MetaNetX MNXR104316.
- L-Serine + Selenohomocysteine <-> H2O + Selenocystathionine in the cytosol. L-Serine hydro-lyase (adding homocysteine) (EC 4.2.1.22, 4.2.1.21), encoded by NC_011144_1_66089_67426. KEGG R04942; MetaNetX MNXR104317.
- Selenocysteine + O-Phosphorylhomoserine <-> H+ + Phosphate + Selenocystathionine in the cytosol. O-phosphorylhomoserine:selenocysteine Se-(3-amino-3-carboxypropyl)transferase (EC 2.5.1.48), encoded by NC_011144_1_67468_68616. KEGG R04944; MetaNetX MNXR109239.
- MTTL + O-Succinyl-L-homoserine -> H+ + L-Methionine + Succinate in the cytosol. O-succinylhomoserine lyase (methanethiol) (EC 2.5.1.48), encoded by NC_011144_1_67468_68616.
- O-Phospho-L-homoserine + Selenocysteine -> Phosphate + Selenocystathionine in the cytosol. O-phosphorylhomoserine:selenocysteine Se-(3-amino-3-carboxypropyl)transferase (EC 2.5.1.48), encoded by NC_011144_1_67468_68616.
- H+ + H2O + S-Alkyl-L-cysteine -> Pyruvate + NH3 + Alkyl thiol in the cytosol. S-Alkyl-L-cysteine alkylthiol-lyase (deaminating) (EC 4.4.1.13, 4.4.1.6, 4.4.1.8), encoded by NC_011144_1_1662120_1661029 or NC_011144_1_1838926_1840059. KEGG R02953; MetaNetX MNXR107849.
- H+ + H2O + S-Aryl-L-cysteine -> Pyruvate + NH3 + RSH in the cytosol. RS-CH2-CH(NH3+)COO- thiol-lyase (deaminating) (EC 4.4.1.13, 4.4.1.6, 4.4.1.8), encoded by NC_011144_1_1662120_1661029 or NC_011144_1_1838926_1840059. KEGG R03528; MetaNetX MNXR108231.
- H2O + 2-Aminobut-2-enoate -> NH3 + 2-Oxobutyrate in the cytosol. 2-Aminobut-2-enoate aminohydrolase (spontaneous) (EC 4.4.1.1, 4.2.1.15), encoded by NC_011144_1_2050757_2049495 or NC_011144_1_3358402_3359433 or NC_011144_1_67492_68616. KEGG R08637; MetaNetX MNXR112157.

Genes: NC_011144_1_1662120_1661029, NC_011144_1_1838926_1840059, NC_011144_1_3358402_3359433, NC_011144_1_67492_68616, NC_011144_1_66089_67426, NC_011144_1_67468_68616, NC_011144_1_2050757_2049495